S4_minglc_871_04-11-2021 (andreas-wagner-uzh/community-assembly-2022): C5-Branched dibasic acid metabolism
Organism: an organism or community that the file does not name
4 reactions.
The model file names no subsystems; reactions are grouped by the subsystem or pathway that their identifiers have in BiGG, VMH, KEGG or MetaCyc, so a group may be only a fragment of its pathway.

1. cis-Aconitate carboxy-lyase
   acon-C -> CO2 + Itaconate  (cytosol)

2. (3S)-Citramalyl-CoA pyruvate-lyase
   L-Citramalyl-CoA <-> Pyruvate + Acetyl-CoA  (cytosol)

3. rxn02806
   H2O + Parapyruvate -> CO2 + 2 H+ + D-Citramalate  (cytosol)

4. 2-Hydroxyglutarate glyoxylate-lyase (CoA-propanoylating)
   H2O + glx + Propionyl-CoA -> CoA + 2-Hydroxyglutarate  (cytosol)